CDP-diacylglycerol biosynthesis I in an organism or community that the file does not name
Subsystem of bin_038 (David-Lee86/min-com-choc), a genome-scale metabolic model of an organism or community that the file does not name. It holds 4 reactions and 3 genes.

reaction | equation | compartment | EC | gene rule | PMID
sn-Glycerol-3-phosphate:NAD+ 2-oxidoreductase | glycerone phosphate + NAD(P)H + H+ => sn-glycerol 3-phosphate + NAD(P)+ | cytosol | - | (bin_038_contig44_141565_141996_-) or (bin_038_contig44_142010_142567_-) | -
stearoyl-glycerol-3-phosphate O-acyltransferase | an acyl-CoA + sn-glycerol 3-phosphate => a 2-lysophosphatidate + coenzyme A | cytosol | - | bin_038_contig2_194564_195604_+ | -
1-acyl-sn-glycero-3-phosphate acyltransferase | an acyl-CoA + a 2-lysophosphatidate => a phosphatidate + coenzyme A | cytosol | - | - | -
CDP diglyceride pyrophosphorylase | CTP + a phosphatidate + H+ => a CDP-diacylglycerol + diphosphate | cytosol | - | - | -

Genes: bin_038_contig2_194564_195604_+, bin_038_contig44_141565_141996_-, bin_038_contig44_142010_142567_-